CMP phosphorylation in Phenylobacterium zucineum
Subsystem of Phenylobacterium-zucineum (paromita98/RECONSTRUCTION-OF-GENOME-SCALE-METABOLIC-MODEL), a genome-scale metabolic model of Phenylobacterium zucineum. It holds 14 reactions and 3 genes.

1. ATP:2'-deoxy-5-hydroxymethylcytidine-5'-diphosphate phosphotransferase, EC 2.7.4.6
   ATP + 2'-Deoxy-5-hydroxymethylcytidine-5'-diphosphate <=> ADP + 2'-Deoxy-5-hydroxymethylcytidine-5'-triphosphate  (cytosol)
   Genes: NC_011144_1_2038278_2037862

2. ATP:UDP phosphotransferase, EC 2.7.4.6
   ATP + UDP <=> ADP + UTP  (cytosol)
   Genes: NC_011144_1_2038278_2037862

3. ATP:GDP phosphotransferase, EC 2.7.4.6
   ATP + GDP <=> ADP + GTP  (cytosol)
   Genes: NC_011144_1_2038278_2037862

4. ATP:nucleoside-diphosphate phosphotransferase, EC 2.7.4.6
   ATP + NDP <=> ADP + NTP  (cytosol)
   Genes: NC_011144_1_2038278_2037862

5. ATP:CMP phosphotransferase, EC 2.7.4.22, 2.7.4.14, 2.7.4.5
   H+ + ATP + CMP => ADP + CDP  (cytosol)
   Genes: NC_011144_1_183133_183756 or NC_011144_1_1989432_1988731

6. ATP:CDP phosphotransferase, EC 2.7.4.6
   ATP + CDP <=> ADP + CTP  (cytosol)
   Genes: NC_011144_1_2038278_2037862

7. ATP:IDP phosphotransferase, EC 2.7.4.6
   ATP + IDP <=> ADP + ITP  (cytosol)
   Genes: NC_011144_1_2038278_2037862

8. ATP:dADP phosphotransferase, EC 2.7.4.6
   ATP + dADP <=> ADP + dATP  (cytosol)
   Genes: NC_011144_1_2038278_2037862

9. ATP:dCMP phosphotransferase, EC 2.7.4.22, 2.7.4.14, 2.7.4.5
   H+ + ATP + dCMP <=> ADP + dCDP  (cytosol)
   Genes: NC_011144_1_183133_183756 or NC_011144_1_1989432_1988731

10. ATP:dCDP phosphotransferase, EC 2.7.4.6
   ATP + dCDP <=> ADP + dCTP  (cytosol)
   Genes: NC_011144_1_2038278_2037862

11. ATP:dGDP phosphotransferase, EC 2.7.4.6
   ATP + dGDP <=> ADP + dGTP  (cytosol)
   Genes: NC_011144_1_2038278_2037862

12. ATP:dTDP phosphotransferase, EC 2.7.4.6
   ATP + dTDP <=> ADP + TTP  (cytosol)
   Genes: NC_011144_1_2038278_2037862

13. ATP:dUDP phosphotransferase, EC 2.7.4.6
   ATP + dUDP <=> ADP + dUTP  (cytosol)
   Genes: NC_011144_1_2038278_2037862

14. ATP:dIDP phosphotransferase, EC 2.7.4.6
   ATP + dIDP <=> ADP + dITP  (cytosol)
   Genes: NC_011144_1_2038278_2037862